A KEGG organism pathway
Organism: Mesorhizobium sp. INR15 (Prokaryotes > Bacteria > Alphaproteobacteria > Hyphomicrobiales)
Genes are placed on KEGG's reference pathway by orthology. The organism may not use every step.
Only part of this genome's gene assignments is listed here.

## Genes
  polA (GA829_09770): DNA polymerase I [K02335; EC 2.7.7.7]
  mutM (GA829_32590): formamidopyrimidine-DNA glycosylase [K10563; EC 3.2.2.23, 4.2.99.18]
  nth (GA829_10040): endonuclease III [K10773; EC 3.2.2.-, 4.2.99.18]

The pathway described above: Base excision repair - Mesorhizobium sp. INR15
KEGG pathway meir03410
Class: Genetic Information Processing > Replication and repair
